2576376.3 (emmamglass/PATHGENN): Arginine and proline metabolism
Organism: Streptococcus sp. 1643
17 reactions and 22 genes.
The model file names no subsystems; reactions are grouped by the subsystem or pathway that their identifiers have in BiGG, VMH, KEGG or MetaCyc, so a group may be only a fragment of its pathway.
Gene identifiers with a prefix, such as sor:SOR_1015, appear to be sequence matches in KEGG and can belong to other species.

reaction | equation | compartment | EC | gene rule | PMID
rxn15949_c: carboxyspermidine carboxy-lyase (spermidine-forming) | (2S)-2-amino-5-[(3-aminopropyl)amino]pentanoate + H+ -> CO2 + Spermidine | cytosol | 4.1.1.-, 4.1.1.96 | sor:SOR_1015 | -
rxn15950_c: carboxynorspermidine carboxy-lyase (norspermidine-forming) | (2S)-2-amino-4-[(3-aminopropyl)amino]butanoate + H+ -> Bis(3-aminopropyl)amine + CO2 | cytosol | 4.1.1.-, 4.1.1.96 | sor:SOR_1015 | -
rxn00471_c: L-Ornithine Ammonia-Lyase (Cyclizing; L-Proline-Forming) | Ornithine -> L-Proline + NH3 | cytosol | 4.3.1.12 | car:cauri_1343 | -
rxn38909_c: 1-pyrroline-5-carboxylate reductase | NADP + L-Proline <-> 1-Pyrroline-5-carboxylate + NADPH + 2 H+ | cytosol | 1.5.1.2 | fpla:A4U99_07255 or stv:V470_05770 | -
rxn38910_c: 1-pyrroline-5-carboxylate reductase | NAD + L-Proline <-> NADH + 2 H+ + 1-Pyrroline-5-carboxylate | cytosol | 1.5.1.2 | fpla:A4U99_07255 or stv:V470_05770 | -
rxn33610_c: Amino-Acid N-Acetyltransferase | Acetyl-CoA + L-Glutamate -> N-Acetyl-L-glutamate + CoA + H+ | cytosol | 2.3.1.1 | pchi:PC41400_23410 or vas:GT360_16340 or arl:AFL94_00530 or plh:VT85_21395 | -
rxn00002_c: Urea-1-carboxylate amidohydrolase | Allophanate + H2O + 3 H+ -> 2 CO2 + 2 NH3 | cytosol | 3.5.1.54 | ndp:E2C04_14660 | -
rxn38142_c: 4-Guanidinobutanamide amidohydrolase | 4-Guanidinobutanamide + H2O -> 4-Guanidinobutanoate + NH3 | cytosol | 3.5.1.4 | vei:Veis_0353 or lagg:B0E33_10030 or fbt:D770_25305 | -
rxn35371_c: ARGDC | L-Arginine + H+ <-> CO2 + Agmatine | cytosol | 4.1.1.19 | strn:SNAG_1018 | -
rxn30602_c: AGMATINE-DEIMINASE-RXN | Agmatine + H2O -> N-Carbamoylputrescine + NH3 | cytosol | 3.5.3.12 | sor:SOR_1014 | -
rxn00853_c: N-Carbamoylputrescine amidohydrolase | N-Carbamoylputrescine + H2O + 2 H+ -> CO2 + NH3 + Putrescine | cytosol | 3.5.1.53 | strn:SNAG_1013 | -
rxn00855_c: Acetyl-Coa:Putrescine N-Acetyltransferase | Putrescine + Acetyl-CoA -> N-Acetylputrescine + CoA + H+ | cytosol | 2.3.1.57 | hdl:HALDL1_16270 or efd:EFD32_0895 or sor:SOR_0046 or fno:Fnod_1206 | -
rxn01374_c: Creatinine amidohydrolase | Creatinine + H2O <-> Creatine | cytosol | 3.5.2.10 | crs:FQB35_12790 | -
rxn38123_c: ATP-L-glutamate 5-phosphotransferase | ATP + L-Glutamate <-> ADP + L-Glutamyl 5-phosphate | cytosol | 2.7.2.11 | stv:V470_05780 | -
rxn34567_c: Glutamate-5-Semialdehyde Dehydrogenase, Glyoxysome | L-Glutamyl 5-phosphate + NADPH + H+ -> L-Glutamate5-semialdehyde + NADP + Phosphate | cytosol | 1.2.1.41 | stv:V470_05775 | -
rxn30397_c: HPROa | trans-4-Hydroxy-L-proline + NAD <-> 3-Hydroxy-L-1-pyrroline-5-carboxylate + NADH + 2 H+ | cytosol | 1.5.1.2 | fpla:A4U99_07255 or stv:V470_05770 | -
rxn30398_c: L-hydroxyproline dehydrogenase (NADP) | NADP + trans-4-Hydroxy-L-proline <-> NADPH + 2 H+ + 3-Hydroxy-L-1-pyrroline-5-carboxylate | cytosol | 1.5.1.2 | fpla:A4U99_07255 or stv:V470_05770 | -

Genes: sor:SOR_1015, car:cauri_1343, pchi:PC41400_23410, vas:GT360_16340, arl:AFL94_00530, plh:VT85_21395, ndp:E2C04_14660, vei:Veis_0353, lagg:B0E33_10030, fbt:D770_25305, hdl:HALDL1_16270, efd:EFD32_0895, sor:SOR_0046, fno:Fnod_1206, sor:SOR_1014, stv:V470_05775, strn:SNAG_1018, crs:FQB35_12790, stv:V470_05780, strn:SNAG_1013, fpla:A4U99_07255, stv:V470_05770